Aminoacyl-tRNA biosynthesis in Synechocystis sp. PCC 6803 substr. PCC-N
Subsystem of Path2Models BMID000000140716, a genome-scale metabolic model of Synechocystis sp. PCC 6803 substr. PCC-N. It holds 25 reactions and 50 genes.
The model assigns no subsystems; reactions are grouped by the KEGG pathway of their KEGG reaction, so a group may be only a fragment of its pathway. Arrows are two-way because the pipeline did not curate directions.

1. 10-Formyltetrahydrofolate:L-methionyl-tRNA N-formyltransferase (MNXR55425_i), EC 2.1.2.9
   (6S)-5,6,7,8-tetrahydrofolate + N-formylmethionyl-tRNA(fMet) <=> 10-formyltetrahydrofolate(2-) + Met-tRNA(Met)  (intracellular)
   Genes: SYNPCCN_2336

2. L-Methionine:tRNAMet ligase (AMP-forming) (MNXR48613_i), EC 6.1.1.10
   H(+) + diphosphate(3-) + AMP + Met-tRNA(Met) <=> ATP + L-methionine zwitterion + tRNA(Met)  (intracellular)
   Genes: SYNPCCN_2406 or MetaCyc_GJOT_2450_MONOMER

3. L-Cysteine:tRNA(Cys) ligase (AMP-forming) (MNXR55176_i), EC 6.1.1.16
   H(+) + ATP + L-cysteine zwitterion + tRNA(Cys) <=> diphosphate(3-) + AMP + L-cysteinyl-tRNA(Cys)  (intracellular)
   Genes: SYNPCCN_1849 or MetaCyc_GJOT_1873_MONOMER

4. L-glutamate:tRNA(Glu) ligase (AMP-forming) (MNXR48752_i), EC 6.1.1.17, 6.1.1.24
   ATP + L-glutamate + tRNA(Glu) <=> diphosphate(3-) + AMP + L-glutamyl-tRNA(Glu)  (intracellular)
   Genes: SYNPCCN_2464 or MetaCyc_GJOT_2508_MONOMER

5. Glu-tRNA(Gln):L-glutamine amido-ligase(ADP-forming) (MNXR59559_i), EC 6.3.5.7
   H2O + ATP + L-glutamine zwitterion + L-glutamyl-tRNA(Glu) <=> 2 H(+) + ADP + L-glutamate + Gln-tRNA(Gln) + phosphate  (intracellular)
   Genes: SYNPCCN_1023 or SYNPCCN_1733 or SYNPCCN_2828 or MetaCyc_GJOT_1036_MONOMER or MetaCyc_GJOT_1757_MONOMER

6. L-Glutamine:tRNA(Gln) ligase (AMP-forming) (MNXR35885_i), EC 6.1.1.18
   H(+) + diphosphate(3-) + AMP + Gln-tRNA(Gln) <=> ATP + L-glutamine zwitterion + tRNA(Gln)  (intracellular)

7. Asp-tRNA(Asn):L-glutamine amido-ligase (ADP-forming) (MNXR36000_i), EC 6.3.5.6
   H2O + ATP + L-glutamine zwitterion + L-aspartyl-tRNA(Asn) <=> 2 H(+) + ADP + L-glutamate + Asn-tRNA(Asn) + phosphate  (intracellular)
   Genes: SYNPCCN_1023 or SYNPCCN_1733 or SYNPCCN_2828

8. L-Asparagine:tRNA(Asn) ligase (AMP-forming) (MNXR48605_i), EC 6.1.1.22
   H(+) + diphosphate(3-) + AMP + Asn-tRNA(Asn) <=> L-asparagine zwitterion + ATP + tRNA(Asn)  (intracellular)
   Genes: SYNPCCN_2879 or MetaCyc_GJOT_2927_MONOMER

9. L-Glutamate:tRNA(Gln) ligase (AMP-forming) (MNXR59509_i), EC 6.1.1.24
   H(+) + ATP + tRNA(Gln) + L-glutamate <=> diphosphate(3-) + AMP + L-glutamyl-tRNA(Glu)  (intracellular)
   Genes: MetaCyc_GJOT_2508_MONOMER

10. L-Isoleucine:tRNA(Ile) ligase (AMP-forming) (MNXR48610_i), EC 6.1.1.5
   H(+) + diphosphate(3-) + AMP + L-isoleucyl-tRNA(Ile) <=> L-isoleucine zwitterion + ATP + tRNA(Ile)  (intracellular)
   Genes: SYNPCCN_0970 or MetaCyc_GJOT_981_MONOMER

11. L-Histidine:tRNA(His) ligase (AMP-forming) (MNXR48609_i), EC 6.1.1.21
   H(+) + diphosphate(3-) + AMP + L-histidyl-tRNA(His) <=> L-histidine zwitterion + ATP + tRNA(His)  (intracellular)
   Genes: SYNPCCN_2206 or MetaCyc_GJOT_2246_MONOMER

12. L-Phenylalanine:tRNA(Ala) ligase (AMP-forming) (MNXR48614_i), EC 6.1.1.20
   H(+) + diphosphate(3-) + AMP + L-phenylalanyl-tRNA(Phe) <=> ATP + tRNA(Phe) + L-phenylalanine  (intracellular)
   Genes: SYNPCCN_1814 or SYNPCCN_2363 or MetaCyc_GJOT_1838_MONOMER or MetaCyc_GJOT_2406_MONOMER

13. L-Arginine:tRNA(Arg) ligase (AMP-forming) (MNXR48603_i), EC 6.1.1.19
   2 H(+) + diphosphate(3-) + AMP + Arg-tRNA(Arg) <=> ATP + L-argininium(1+) + tRNA(Arg)  (intracellular)
   Genes: SYNPCCN_2868 or MetaCyc_GJOT_2916_MONOMER

14. glycine:tRNA(Gly) ligase (AMP-forming) (MNXR48608_i), EC 6.1.1.14
   H(+) + diphosphate(3-) + AMP + glycyl-tRNA(Gly) <=> glycine + ATP + tRNA(Gly)  (intracellular)
   Genes: SYNPCCN_2252 or SYNPCCN_2392 or MetaCyc_GJOT_2294_MONOMER or MetaCyc_GJOT_2436_MONOMER

15. L-Aspartate:tRNA(Asp) ligase (AMP-forming) (MNXR55086_i), EC 6.1.1.12, 6.1.1.23
   ATP + L-aspartate(1-) + tRNA(Asp) <=> diphosphate(3-) + AMP + L-aspartyl-tRNA(Asn)  (intracellular)
   Genes: SYNPCCN_1333 or MetaCyc_GJOT_1350_MONOMER

16. L-Serine:tRNA(Ser) ligase (AMP-forming) (MNXR48615_i), EC 6.1.1.11
   H(+) + diphosphate(3-) + AMP + L-seryl-tRNA(Ser) <=> ATP + L-serine + tRNA(Ser)  (intracellular)
   Genes: SYNPCCN_0652 or MetaCyc_GJOT_660_MONOMER

17. L-serine:tRNASec ligase (AMP-forming) (MNXR60695_i), EC 6.1.1.11
   H(+) + ATP + L-serine + tRNA(Sec) <=> diphosphate(3-) + AMP + L-seryl-tRNA(Sec)  (intracellular)
   Genes: SYNPCCN_0652 or MetaCyc_GJOT_660_MONOMER

18. L-Valine:tRNAVal ligase (AMP-forming) (MNXR50045_i), EC 6.1.1.9
   H(+) + diphosphate(3-) + AMP + L-valyl-tRNA(Val) <=> L-valine zwitterion + ATP + tRNA(Val)  (intracellular)
   Genes: SYNPCCN_2916 or MetaCyc_GJOT_2966_MONOMER

19. L-Alanine:tRNA(Ala) ligase (AMP-forming) (MNXR39686_i), EC 6.1.1.7
   H(+) + diphosphate(3-) + AMP + Ala-tRNA(Ala) <=> ATP + L-alanine zwitterion + tRNA(Ala)  (intracellular)
   Genes: SYNPCCN_1950 or MetaCyc_GJOT_1978_MONOMER

20. L-Lysine:tRNALys ligase (AMP-forming) (MNXR55679_i), EC 6.1.1.6
   H(+) + ATP + L-lysinium(1+) + MNXM95609 <=> diphosphate(3-) + AMP + L-lysyl-tRNA(Lys)  (intracellular)
   Genes: SYNPCCN_0908 or MetaCyc_GJOT_919_MONOMER

21. L-Leucine:tRNA(Leu) ligase (AMP-forming) (MNXR48611_i), EC 6.1.1.4
   H(+) + diphosphate(3-) + AMP + Leu-tRNA(Leu) <=> L-leucine zwitterion + ATP + tRNA(Leu)  (intracellular)
   Genes: SYNPCCN_0726 or MetaCyc_GJOT_735_MONOMER

22. L-Threonine:tRNA(Thr) ligase (AMP-forming) (MNXR48616_i), EC 6.1.1.3
   H(+) + diphosphate(3-) + AMP + L-threonyl-tRNA(Thr) <=> L-threonine zwitterion + ATP + tRNA(Thr)  (intracellular)
   Genes: SYNPCCN_2595 or MetaCyc_GJOT_2642_MONOMER

23. L-Tryptophan -tRNA(Trp) ligase (AMP-forming) (MNXR48617_i), EC 6.1.1.2
   H(+) + diphosphate(3-) + AMP + L-tryptophyl-tRNA(Trp) <=> ATP + tRNA(Trp) + L-tryptophan zwitterion  (intracellular)
   Genes: SYNPCCN_1123 or MetaCyc_GJOT_1138_MONOMER

24. L-Tyrosine:tRNA(Tyr) ligase (AMP-forming) (MNXR39679_i), EC 6.1.1.1
   H(+) + diphosphate(3-) + AMP + L-tyrosyl-tRNA(Tyr) <=> ATP + L-tyrosine zwitterion + tRNA(Tyr)  (intracellular)
   Genes: SYNPCCN_0592 or SYNPCCN_0595 or MetaCyc_GJOT_603_MONOMER or MetaCyc_GJOT_600_MONOMER

25. L-proline:tRNA(Pro) ligase (AMP-forming) (MNXR39691_i), EC 6.1.1.15
   H(+) + diphosphate(3-) + AMP + L-prolyl-tRNA(Pro) <=> L-proline + ATP + tRNA(Pro)  (intracellular)
   Genes: SYNPCCN_1431 or MetaCyc_GJOT_1449_MONOMER

Genes: SYNPCCN_2336, SYNPCCN_2464, MetaCyc_GJOT_2508_MONOMER, SYNPCCN_0970, MetaCyc_GJOT_981_MONOMER, SYNPCCN_2879, MetaCyc_GJOT_2927_MONOMER, SYNPCCN_2206, MetaCyc_GJOT_2246_MONOMER, SYNPCCN_1814, SYNPCCN_2363, MetaCyc_GJOT_1838_MONOMER, MetaCyc_GJOT_2406_MONOMER, SYNPCCN_2868, MetaCyc_GJOT_2916_MONOMER, SYNPCCN_1849, MetaCyc_GJOT_1873_MONOMER, SYNPCCN_2252, SYNPCCN_2392, MetaCyc_GJOT_2294_MONOMER, MetaCyc_GJOT_2436_MONOMER, SYNPCCN_1333, MetaCyc_GJOT_1350_MONOMER, SYNPCCN_0652, MetaCyc_GJOT_660_MONOMER, SYNPCCN_2406, MetaCyc_GJOT_2450_MONOMER, SYNPCCN_2916, MetaCyc_GJOT_2966_MONOMER, SYNPCCN_1950, MetaCyc_GJOT_1978_MONOMER, SYNPCCN_0908, MetaCyc_GJOT_919_MONOMER, SYNPCCN_0726, MetaCyc_GJOT_735_MONOMER, SYNPCCN_2595, MetaCyc_GJOT_2642_MONOMER, SYNPCCN_1123, MetaCyc_GJOT_1138_MONOMER, SYNPCCN_0592, SYNPCCN_0595, MetaCyc_GJOT_603_MONOMER, MetaCyc_GJOT_600_MONOMER, SYNPCCN_1431, MetaCyc_GJOT_1449_MONOMER, SYNPCCN_1023, SYNPCCN_1733, SYNPCCN_2828, MetaCyc_GJOT_1036_MONOMER, MetaCyc_GJOT_1757_MONOMER